EMBL GEMs Dorea formicigenerans ATCC 27755: Anaplerotic Reactions
Organism: Dorea formicigenerans ATCC 27755
4 reactions and 3 genes.
The model file names no subsystems; reactions are grouped by the subsystem or pathway that their identifiers have in BiGG, VMH, KEGG or MetaCyc, so a group may be only a fragment of its pathway.

- L-Malate + NAD+ => CO2 + NADH + Pyruvate in the cytosol. Malic enzyme (NAD) (EC 1.1.1.39), encoded by NQ560_RS11255 [WP_040015589_1].
- L-Malate + NADP+ => CO2 + NADPH + Pyruvate in the cytosol. Malic enzyme (NADP) (EC 1.1.1.40), encoded by NQ560_RS11255 [WP_040015589_1].
- H2O + Diphosphate => H+ + 2 Phosphate in the cytosol. Inorganic diphosphatase (EC 3.6.1.1), encoded by NQ560_RS06455 [WP_005331531_1].
- ATP + Oxaloacetate => ADP + CO2 + Phosphoenolpyruvate in the cytosol. Phosphoenolpyruvate carboxykinase (EC 4.1.1.49), encoded by pckA [WP_005333226_1].

Genes: NQ560_RS11255, NQ560_RS06455, pckA